erythritol biosynthesis I in an organism or community that the file does not name
Subsystem of protein (wtscott31/megasphaera-mjr8396c-gem), a genome-scale metabolic model of an organism or community that the file does not name. It holds 5 reactions and 5 genes.

1. Ethanol:NADP+ oxidoreductase (rxn00536_c0), EC 1.1.1.2
   NADP + Ethanol <-> H+ + NADPH + Acetaldehyde  (cytosol)
   Genes: WP_003808254.1 or WP_034984259.1 or WP_038444075.1 or WP_038445184.1

2. Glycerol:NADP+ oxidoreductase (rxn00765_c0), EC 1.1.1.21
   NADP + Glycerol <-> H+ + NADPH + D-Glyceraldehyde  (cytosol)
   Genes: WP_003808254.1 or WP_034984259.1 or WP_038444075.1 or WP_038445184.1 or WP_038445431.1

3. (R)-Mevalonate:NADP+ oxidoreductase (rxn01609_c0), EC 1.1.1.2
   NADPH + Mevaldate -> NADP + Mevalonic acid  (cytosol)
   Genes: WP_003808254.1 or WP_034984259.1 or WP_038444075.1 or WP_038445184.1

4. indole-3-ethanol:NADP+ oxidoreductase (rxn01939_c0), EC 1.1.1.2
   NADP + Tryptophol <-> H+ + NADPH + Indoleacetaldehyde  (cytosol)
   Genes: WP_003808254.1 or WP_034984259.1 or WP_038444075.1 or WP_038445184.1

5. 6-Hydroxyhexanoate:NADP+ oxidoreductase (rxn03546_c0), EC 1.1.1.2
   NADP + 6-Hydroxyhexanoate <-> H+ + NADPH + 6-Oxohexanoate  (cytosol)
   Genes: WP_003808254.1 or WP_034984259.1 or WP_038444075.1 or WP_038445184.1